Carbon metabolism - Escherichia coli O9 HS (commensal)
KEGG pathway ecx01200
Organism: Escherichia coli O9 HS (commensal) (Prokaryotes > Bacteria > Enterobacteria > Escherichia)
Derived from the reference map by orthology, which does not show that the pathway is active here.
Class: Pathway map

Pentose phosphate pathway (Pentose phosphate cycle) (module M00004, complete in this genome):
Step 1: beta-D-Glucose 6-phosphate => D-Glucono-1,5-lactone 6-phosphate. beta-D-Glucose 6-phosphate + NADP+ <=> D-Glucono-1,5-lactone 6-phosphate + NADPH + H+ (R02736, EC 1.1.1.363, 1.1.1.49). Catalysed by glucose-6-phosphate 1-dehydrogenase: zwf (EcHS_A1944). Alternatively: beta-D-Glucose 6-phosphate + NAD+ <=> D-Glucono-1,5-lactone 6-phosphate + NADH + H+ (R10907, EC 1.1.1.363). Catalysed by glucose-6-phosphate 1-dehydrogenase: zwf.
Step 2: D-Glucono-1,5-lactone 6-phosphate => 6-Phospho-D-gluconate. D-Glucono-1,5-lactone 6-phosphate + H2O <=> 6-Phospho-D-gluconate (R02035, EC 3.1.1.31). Catalysed by 6-phosphogluconolactonase: pgl (EcHS_A0821).
Step 3: 6-Phospho-D-gluconate => D-Ribulose 5-phosphate. 6-Phospho-D-gluconate + NADP+ <=> D-Ribulose 5-phosphate + CO2 + NADPH + H+ (R01528, EC 1.1.1.44). Catalysed by 6-phosphogluconate dehydrogenase: gnd (EcHS_A2183). Alternatively: 6-Phospho-D-gluconate + NAD+ <=> D-Ribulose 5-phosphate + CO2 + NADH + H+ (R10221, EC 1.1.1.343). Catalysed by 6-phosphogluconate dehydrogenase: gnd.
Step 4: D-Ribulose 5-phosphate <=> D-Xylulose 5-phosphate (R01529, EC 5.1.3.1). Catalysed by ribulose-phosphate 3-epimerase: rpe (EcHS_A3582).
Step 5: From the product of step 3: D-Ribulose 5-phosphate <=> D-Ribose 5-phosphate. D-Ribose 5-phosphate <=> D-Ribulose 5-phosphate (R01056, EC 5.3.1.6). Catalysed by ribose 5-phosphate isomerase A: rpiA (EcHS_A3072); ribose 5-phosphate isomerase B: EcHS_A4331.
Step 6: D-Ribose 5-phosphate + D-Xylulose 5-phosphate <=> Sedoheptulose 7-phosphate + D-Glyceraldehyde 3-phosphate. Sedoheptulose 7-phosphate + D-Glyceraldehyde 3-phosphate <=> D-Ribose 5-phosphate + D-Xylulose 5-phosphate (R01641, EC 2.2.1.1). Catalysed by transketolase: tktB (EcHS_A2594), tkt (EcHS_A3093).
Step 7: Sedoheptulose 7-phosphate + D-Glyceraldehyde 3-phosphate <=> D-Erythrose 4-phosphate + D-Fructose 6-phosphate (R08575, EC 2.2.1.2). Catalysed by transaldolase: tal2 (EcHS_A0009), tal1 (EcHS_A2593).
Step 8: D-Erythrose 4-phosphate + D-Xylulose 5-phosphate <=> D-Fructose 6-phosphate + D-Glyceraldehyde 3-phosphate. D-Fructose 6-phosphate + D-Glyceraldehyde 3-phosphate <=> D-Erythrose 4-phosphate + D-Xylulose 5-phosphate (R01067, EC 2.2.1.1). Catalysed by transketolase: tktB, tkt.
Step 9: D-Fructose 6-phosphate <=> alpha-D-Glucose 6-phosphate. alpha-D-Glucose 6-phosphate <=> D-Fructose 6-phosphate (R13199, EC 5.3.1.9). Catalysed by glucose-6-phosphate isomerase: pgi (EcHS_A4264).
Step 10: alpha-D-Glucose 6-phosphate <=> beta-D-Glucose 6-phosphate (R02739, EC 5.3.1.9). Catalysed by glucose-6-phosphate isomerase: pgi.

Glycolysis (Embden-Meyerhof pathway), glucose => pyruvate (module M00001, complete in this genome):
Step 1: alpha-D-Glucose => alpha-D-Glucose 6-phosphate. ATP + alpha-D-Glucose <=> ADP + alpha-D-Glucose 6-phosphate (R01786, EC 2.7.1.2). Catalysed by glucokinase: glk (EcHS_A2525).
Step 2: alpha-D-Glucose 6-phosphate <=> D-Fructose 6-phosphate. Reaction R13199 (pgi), as in step 9 of module M00004.
Step 3: D-Fructose 6-phosphate => D-Fructose 1,6-bisphosphate. ATP + D-Fructose 6-phosphate <=> ADP + D-Fructose 1,6-bisphosphate (R00756, EC 2.7.1.11). Catalysed by 6-phosphofructokinase 1: pfkA (EcHS_A4146); 6-phosphofructokinase 2: pfkB (EcHS_A1804).
Step 4: D-Fructose 1,6-bisphosphate <=> Glycerone phosphate + D-Glyceraldehyde 3-phosphate (R01068, EC 4.1.2.13). Catalysed by fructose-bisphosphate aldolase, class II: fbaA (EcHS_A3083); fructose-bisphosphate aldolase, class I: fbaB (EcHS_A2233).
Step 5: Glycerone phosphate <=> D-Glyceraldehyde 3-phosphate. D-Glyceraldehyde 3-phosphate <=> Glycerone phosphate (R01015, EC 5.3.1.1). Catalysed by triosephosphate isomerase (TIM): tpiA (EcHS_A4150).
Step 6: D-Glyceraldehyde 3-phosphate <=> 3-Phospho-D-glyceroyl phosphate. D-Glyceraldehyde 3-phosphate + Orthophosphate + NAD+ <=> 3-Phospho-D-glyceroyl phosphate + NADH + H+ (R01061, EC 1.2.1.12). Catalysed by glyceraldehyde 3-phosphate dehydrogenase (phosphorylating): gapC (EcHS_A1499), gapA (EcHS_A1864).
Step 7: 3-Phospho-D-glyceroyl phosphate <=> 3-Phospho-D-glycerate. ATP + 3-Phospho-D-glycerate <=> ADP + 3-Phospho-D-glyceroyl phosphate (R01512, EC 2.7.2.3). Catalysed by phosphoglycerate kinase: pgk (EcHS_A3084).
Step 8: 3-Phospho-D-glycerate <=> 2-Phospho-D-glycerate. 2-Phospho-D-glycerate <=> 3-Phospho-D-glycerate (R01518, EC 5.4.2.11, 5.4.2.12). Catalysed by 2,3-bisphosphoglycerate-dependent phosphoglycerate mutase: gpmA (EcHS_A0809); 2,3-bisphosphoglycerate-independent phosphoglycerate mutase: gpmI (EcHS_A3824); 2,3-bisphosphoglycerate-dependent phosphoglycerate mutase: EcHS_A4631.
Step 9: 2-Phospho-D-glycerate <=> Phosphoenolpyruvate. 2-Phospho-D-glycerate <=> Phosphoenolpyruvate + H2O (R00658, EC 4.2.1.11). Catalysed by enolase 1/2/3: eno (EcHS_A2923).
Step 10: Phosphoenolpyruvate => Pyruvate. ATP + Pyruvate <=> ADP + Phosphoenolpyruvate (R00200, EC 2.7.1.40). Catalysed by pyruvate kinase: pykF (EcHS_A1757), pykA (EcHS_A1947).

Citrate cycle (TCA cycle, Krebs cycle) (module M00009, complete in this genome):
Step 1: Acetyl-CoA + Oxaloacetate <=> Citrate. Citrate + CoA <=> Acetyl-CoA + H2O + Oxaloacetate (R00351, EC 2.3.3.1, 2.3.3.5). Catalysed by citrate synthase: gltA (EcHS_A0768); 2-methylcitrate synthase: prpC (EcHS_A0398).
Step 2: Citrate => Isocitrate. Citrate <=> cis-Aconitate + H2O (R01325, EC 4.2.1.3). Catalysed by aconitate hydratase: EcHS_A0825, acnA (EcHS_A1387); aconitate hydratase 2 / 2-methylisocitrate dehydratase: acnB (EcHS_A0122). Then: Isocitrate <=> cis-Aconitate + H2O (R01900, EC 4.2.1.3). Catalysed by aconitate hydratase: EcHS_A0825, acnA; aconitate hydratase 2 / 2-methylisocitrate dehydratase: acnB. Alternatively: Citrate <=> Isocitrate (R01324, EC 4.2.1.3). Catalysed by aconitate hydratase: EcHS_A0825, acnA; aconitate hydratase 2 / 2-methylisocitrate dehydratase: acnB.
Step 3: Isocitrate => 2-Oxoglutarate. Isocitrate + NADP+ <=> Oxalosuccinate + NADPH + H+ (R01899, EC 1.1.1.42). Catalysed by isocitrate dehydrogenase: icd (EcHS_A1256). Then: Oxalosuccinate <=> 2-Oxoglutarate + CO2 (R00268, EC 1.1.1.42). Catalysed by isocitrate dehydrogenase: icd. Alternatively: Isocitrate + NADP+ <=> 2-Oxoglutarate + CO2 + NADPH + H+ (R00267, EC 1.1.1.42). Catalysed by isocitrate dehydrogenase: icd.
Step 4: 2-Oxoglutarate + Enzyme N6-(lipoyl)lysine => [Dihydrolipoyllysine-residue succinyltransferase] S-succinyldihydrolipoyllysine. 2-Oxoglutarate + Thiamin diphosphate <=> 3-Carboxy-1-hydroxypropyl-ThPP + CO2 (R00621, EC 1.2.4.2). Catalysed by 2-oxoglutarate dehydrogenase E1 component: sucA (EcHS_A0773). Then: 3-Carboxy-1-hydroxypropyl-ThPP + Enzyme N6-(lipoyl)lysine <=> [Dihydrolipoyllysine-residue succinyltransferase] S-succinyldihydrolipoyllysine + Thiamin diphosphate (R03316, EC 1.2.4.2). Catalysed by 2-oxoglutarate dehydrogenase E1 component: sucA. Alternatively: 2-Oxoglutarate + Enzyme N6-(lipoyl)lysine <=> [Dihydrolipoyllysine-residue succinyltransferase] S-succinyldihydrolipoyllysine + CO2 (R01700, EC 1.2.4.2). Catalysed by 2-oxoglutarate dehydrogenase E1 component: sucA.
Step 5: [Dihydrolipoyllysine-residue succinyltransferase] S-succinyldihydrolipoyllysine => Succinyl-CoA + Enzyme N6-(dihydrolipoyl)lysine. Succinyl-CoA + Enzyme N6-(dihydrolipoyl)lysine <=> CoA + [Dihydrolipoyllysine-residue succinyltransferase] S-succinyldihydrolipoyllysine (R02570, EC 2.3.1.61). Catalysed by 2-oxoglutarate dehydrogenase E2 component (dihydrolipoamide succinyltransferase): sucB (EcHS_A0774).
Step 6: Enzyme N6-(dihydrolipoyl)lysine => Enzyme N6-(lipoyl)lysine. Enzyme N6-(dihydrolipoyl)lysine + NAD+ <=> Enzyme N6-(lipoyl)lysine + NADH + H+ (R07618, EC 1.8.1.4). Catalysed by dihydrolipoyl dehydrogenase: lpdA (EcHS_A0120).
Step 7: Succinyl-CoA <=> Succinate. ATP + Succinate + CoA <=> ADP + Orthophosphate + Succinyl-CoA (R00405, EC 6.2.1.5). Catalysed by succinyl-CoA synthetase alpha subunit: sucD (EcHS_A0776); succinyl-CoA synthetase beta subunit: sucC (EcHS_A0775).
Step 8: Succinate <=> Fumarate. Quinone + Succinate <=> Hydroquinone + Fumarate (R02164, EC 1.3.5.1). Catalysed by succinate dehydrogenase flavoprotein subunit: sdhA (EcHS_A0771); succinate dehydrogenase iron-sulfur subunit: sdhB (EcHS_A0772); succinate dehydrogenase cytochrome b subunit: sdhC (EcHS_A0769); succinate dehydrogenase membrane anchor subunit: sdhD (EcHS_A0770); succinate dehydrogenase flavoprotein subunit: frdA (EcHS_A4398); succinate dehydrogenase iron-sulfur subunit: frdB (EcHS_A4397); succinate dehydrogenase subunit C: frdC (EcHS_A4396); succinate dehydrogenase subunit D: frdD (EcHS_A4395).
Step 9: Fumarate <=> (S)-Malate. (S)-Malate <=> Fumarate + H2O (R01082, EC 4.2.1.2). Catalysed by fumarate hydratase, class I: fumA (EcHS_A1687), fumB (EcHS_A4363); fumarate hydratase, class II: fumC (EcHS_A1686).
Step 10: (S)-Malate => Oxaloacetate. (S)-Malate + NAD+ <=> Oxaloacetate + NADH + H+ (R00342, EC 1.1.1.37). Catalysed by malate dehydrogenase: mdh (EcHS_A3425). Alternatively: (S)-Malate + Quinone <=> Oxaloacetate + Hydroquinone (R00361, EC 1.1.5.4). Catalysed by malate dehydrogenase (quinone): mqo (EcHS_A2349).

Methylcitrate cycle (module M00982, complete in this genome):
Step 1: Oxaloacetate + Propanoyl-CoA <=> 2-Methylcitrate. 2-Methylcitrate + CoA <=> Propanoyl-CoA + Oxaloacetate + H2O (R00931, EC 2.3.3.5). Catalysed by 2-methylcitrate synthase: prpC.
Step 2: 2-Methylcitrate => 2-Methyl-trans-aconitate. Reaction R11263. No gene is listed for this step.
Step 3: 2-Methyl-trans-aconitate => (Z)-But-2-ene-1,2,3-tricarboxylate. Reaction R11264. No gene is listed for this step.
- Alternative to steps 2-3: 2-Methylcitrate => (Z)-But-2-ene-1,2,3-tricarboxylate. 2-Methylcitrate <=> (Z)-But-2-ene-1,2,3-tricarboxylate + H2O (R04424, EC 4.2.1.79). Catalysed by 2-methylcitrate dehydratase: prpD (EcHS_A0399).
Step 4: (Z)-But-2-ene-1,2,3-tricarboxylate <=> (2S,3R)-3-Hydroxybutane-1,2,3-tricarboxylate. (2S,3R)-3-Hydroxybutane-1,2,3-tricarboxylate <=> (Z)-But-2-ene-1,2,3-tricarboxylate + H2O (R04425, EC 4.2.1.99). Catalysed by aconitate hydratase 2 / 2-methylisocitrate dehydratase: acnB; aconitate hydratase A / 2-methylisocitrate dehydratase: acnA.
Step 5: (2S,3R)-3-Hydroxybutane-1,2,3-tricarboxylate <=> Succinate. (2S,3R)-3-Hydroxybutane-1,2,3-tricarboxylate <=> Pyruvate + Succinate (R00409, EC 4.1.3.30). Catalysed by isocitrate/methylisocitrate lyase: aceA (EcHS_A4249); methylisocitrate lyase: prpB (EcHS_A0397).
Step 6: Succinate <=> Fumarate. Reaction R02164 (sdhA, sdhB, sdhC, sdhD, frdA, frdB, frdC, frdD), as in step 8 of module M00009.
Step 7: Fumarate <=> (S)-Malate. Reaction R01082 (fumA, fumB, fumC), as in step 9 of module M00009.
Step 8: (S)-Malate => Oxaloacetate. Reaction R00342 (mdh), as in step 10 of module M00009. Alternatively: Reaction R00361 (mqo), as in step 10 of module M00009.

Glyoxylate cycle (module M00012, complete in this genome):
Step 1: Acetyl-CoA + Oxaloacetate <=> Citrate. Reaction R00351 (gltA, prpC), as in step 1 of module M00009.
Step 2: Citrate => cis-Aconitate. Reaction R01325 (EcHS_A0825, acnA, acnB), as in step 2 of module M00009.
Step 3: cis-Aconitate => Isocitrate. Reaction R01900 (EcHS_A0825, acnA, acnB), as in step 2 of module M00009.
Step 4: Isocitrate => Glyoxylate. Isocitrate <=> Succinate + Glyoxylate (R00479, EC 4.1.3.1). Catalysed by isocitrate/methylisocitrate lyase: aceA.
Step 5: Acetyl-CoA + Glyoxylate <=> (S)-Malate. (S)-Malate + CoA <=> Acetyl-CoA + H2O + Glyoxylate (R00472, EC 2.3.3.9). Catalysed by malate synthase: glcB (EcHS_A3148), aceB (EcHS_A4248).
Step 6: (S)-Malate <=> Oxaloacetate. Reaction R00342 (mdh), as in step 10 of module M00009.

Entner-Doudoroff pathway, glucose-6P => glyceraldehyde-3P + pyruvate (module M00008, complete in this genome):
Step 1: beta-D-Glucose 6-phosphate => D-Glucono-1,5-lactone 6-phosphate. Reaction R02736 (zwf), as in step 1 of module M00004.
Step 2: D-Glucono-1,5-lactone 6-phosphate => 6-Phospho-D-gluconate. Reaction R02035 (pgl), as in step 2 of module M00004.
Step 3: 6-Phospho-D-gluconate => 2-Dehydro-3-deoxy-6-phospho-D-gluconate. 6-Phospho-D-gluconate <=> 2-Dehydro-3-deoxy-6-phospho-D-gluconate + H2O (R02036, EC 4.2.1.12). Catalysed by phosphogluconate dehydratase: edd (EcHS_A1943).
Step 4: 2-Dehydro-3-deoxy-6-phospho-D-gluconate <=> D-Glyceraldehyde 3-phosphate + Pyruvate (R05605, EC 4.1.2.14). Catalysed by 2-dehydro-3-deoxyphosphogluconate aldolase / (4S)-4-hydroxy-2-oxoglutarate aldolase: eda (EcHS_A1942).

Glycine cleavage system (module M00621, complete in this genome):
Step 1: Glycine + Lipoylprotein <=> [Protein]-S8-aminomethyldihydrolipoyllysine + CO2 (R03425, EC 1.4.4.2). Catalysed by glycine cleavage system P protein (glycine dehydrogenase): gcvP (EcHS_A3062).
Step 2: [Protein]-S8-aminomethyldihydrolipoyllysine + Tetrahydrofolate <=> Dihydrolipoylprotein + 5,10-Methylenetetrahydrofolate + Ammonia (R04125, EC 2.1.2.10). Catalysed by glycine cleavage system T protein (aminomethyltransferase): gcvT (EcHS_A3064).
Step 3: Dihydrolipoylprotein => Lipoylprotein. Dihydrolipoylprotein + NAD+ <=> Lipoylprotein + NADH + H+ (R03815, EC 1.8.1.4). Catalysed by dihydrolipoyl dehydrogenase: lpdA.
Step 4: From the substrate of step 2: Glycine + Tetrahydrofolate => Ammonia + 5,10-Methylenetetrahydrofolate. Glycine + Tetrahydrofolate + NAD+ <=> 5,10-Methylenetetrahydrofolate + Ammonia + CO2 + NADH + H+ (R01221, EC 1.4.1.27). Catalysed by glycine cleavage system P protein (glycine dehydrogenase): gcvP; dihydrolipoyl dehydrogenase: lpdA; glycine cleavage system T protein (aminomethyltransferase): gcvT; glycine cleavage system H protein: gcvH (EcHS_A3063).

Serine biosynthesis, glycerate-3P => serine (module M00020, complete in this genome):
Step 1: 3-Phospho-D-glycerate => 3-Phosphonooxypyruvate. 3-Phospho-D-glycerate + NAD+ <=> 3-Phosphonooxypyruvate + NADH + H+ (R01513, EC 1.1.1.95). Catalysed by D-3-phosphoglycerate dehydrogenase / 2-oxoglutarate reductase: serA (EcHS_A3071).
Step 2: 3-Phosphonooxypyruvate => O-Phospho-L-serine. O-Phospho-L-serine + 2-Oxoglutarate <=> 3-Phosphonooxypyruvate + L-Glutamate (R04173, EC 2.6.1.52). Catalysed by phosphoserine aminotransferase: serC (EcHS_A1013).
Step 3: O-Phospho-L-serine => L-Serine. O-Phospho-L-serine + H2O <=> L-Serine + Orthophosphate (R00582, EC 3.1.3.3). Catalysed by phosphoserine phosphatase: serB (EcHS_A4623).

Pyruvate oxidation, pyruvate => acetyl-CoA (module M00307, complete in this genome):
Step 1: Pyruvate + Thiamin diphosphate => 2-(alpha-Hydroxyethyl)thiamine diphosphate. Pyruvate + Thiamin diphosphate <=> 2-(alpha-Hydroxyethyl)thiamine diphosphate + CO2 (R00014, EC 1.2.4.1). Catalysed by pyruvate dehydrogenase E1 component: aceE (EcHS_A0118).
Step 2: 2-(alpha-Hydroxyethyl)thiamine diphosphate + Enzyme N6-(lipoyl)lysine <=> [Dihydrolipoyllysine-residue acetyltransferase] S-acetyldihydrolipoyllysine + Thiamin diphosphate (R03270, EC 1.2.4.1). Catalysed by pyruvate dehydrogenase E1 component: aceE.
Step 3: [Dihydrolipoyllysine-residue acetyltransferase] S-acetyldihydrolipoyllysine => Acetyl-CoA + Enzyme N6-(dihydrolipoyl)lysine. Acetyl-CoA + Enzyme N6-(dihydrolipoyl)lysine <=> CoA + [Dihydrolipoyllysine-residue acetyltransferase] S-acetyldihydrolipoyllysine (R02569, EC 2.3.1.12). Catalysed by pyruvate dehydrogenase E2 component (dihydrolipoyllysine-residue acetyltransferase): aceF (EcHS_A0119).
- Alternative to steps 1-3: Pyruvate => Acetyl-CoA. Pyruvate + CoA + NAD+ <=> Acetyl-CoA + CO2 + NADH + H+ (R00209, EC 1.2.1.104). Catalysed by pyruvate dehydrogenase E1 component: aceE; dihydrolipoyl dehydrogenase: lpdA; pyruvate dehydrogenase E2 component (dihydrolipoyllysine-residue acetyltransferase): aceF. Alternatively: 2 Reduced ferredoxin + Acetyl-CoA + CO2 + 2 H+ <=> 2 Oxidized ferredoxin + Pyruvate + CoA (R01196, EC 1.2.7.1). Catalysed by pyruvate-ferredoxin/flavodoxin oxidoreductase: ydbK (EcHS_A1464). Alternatively: Pyruvate + CoA + Oxidized flavodoxin <=> Acetyl-CoA + CO2 + Reduced flavodoxin (R10866, EC 1.2.8.1). Catalysed by pyruvate-ferredoxin/flavodoxin oxidoreductase: ydbK.
Step 4: Enzyme N6-(dihydrolipoyl)lysine => Enzyme N6-(lipoyl)lysine. Reaction R07618 (lpdA), as in step 6 of module M00009.

Cysteine biosynthesis, serine => cysteine (module M00021, complete in this genome):
Step 1: L-Serine => O-Acetyl-L-serine. L-Serine + Acetyl-CoA <=> O-Acetyl-L-serine + CoA (R00586, EC 2.3.1.30). Catalysed by serine O-acetyltransferase: cysE (EcHS_A3819).
Step 2: O-Acetyl-L-serine + Hydrogen sulfide => L-Cysteine. O-Acetyl-L-serine + Hydrogen sulfide <=> L-Cysteine + Acetate (R00897, EC 2.5.1.47). Catalysed by cysteine synthase: cysK (EcHS_A2549).

Phosphate acetyltransferase-acetate kinase pathway, acetyl-CoA => acetate (module M00579, complete in this genome):
Step 1: Acetyl-CoA <=> Acetyl phosphate. Acetyl-CoA + Orthophosphate <=> CoA + Acetyl phosphate (R00230, EC 2.3.1.8). Catalysed by phosphate acetyltransferase: pta1 (EcHS_A2447).
Step 2: Acetyl phosphate <=> Acetate. ATP + Acetate <=> ADP + Acetyl phosphate (R00315, EC 2.7.2.1). Catalysed by acetate kinase: ackA (EcHS_A2446).

Reductive pentose phosphate cycle (Calvin cycle) (module M00165, partly present):
Step 1: CO2 + D-Ribulose 1,5-bisphosphate => 3-Phospho-D-glycerate. Reaction R00024. No gene is listed for this step.
Step 2: 3-Phospho-D-glycerate <=> 3-Phospho-D-glyceroyl phosphate. Reaction R01512 (pgk), as in step 7 of module M00001.
Step 3: 3-Phospho-D-glyceroyl phosphate <=> D-Glyceraldehyde 3-phosphate. Reaction R01061 (gapC, gapA), as in step 6 of module M00001.
Step 4: D-Glyceraldehyde 3-phosphate <=> Glycerone phosphate. Reaction R01015 (tpiA), as in step 5 of module M00001.
Step 5: D-Glyceraldehyde 3-phosphate + Glycerone phosphate <=> D-Fructose 1,6-bisphosphate. Reaction R01068 (fbaA, fbaB), as in step 4 of module M00001.
Step 6: D-Fructose 1,6-bisphosphate => D-Fructose 6-phosphate. D-Fructose 1,6-bisphosphate + H2O <=> D-Fructose 6-phosphate + Orthophosphate (R00762, EC 3.1.3.11). Catalysed by fructose-1,6-bisphosphatase II: glpX2 (EcHS_A3088), glpX1 (EcHS_A4156); fructose-1,6-bisphosphatase I: fbp (EcHS_A4485).
Step 7: D-Fructose 6-phosphate + D-Glyceraldehyde 3-phosphate <=> D-Erythrose 4-phosphate + D-Xylulose 5-phosphate. Reaction R01067 (tktB, tkt), as in step 8 of module M00004.
Step 8: D-Erythrose 4-phosphate + Glycerone phosphate => Sedoheptulose 1,7-bisphosphate. Sedoheptulose 1,7-bisphosphate <=> Glycerone phosphate + D-Erythrose 4-phosphate (R01829, EC 4.1.2.13). Catalysed by fructose-bisphosphate aldolase, class II: fbaA; fructose-bisphosphate aldolase, class I: fbaB.
Step 9: From the product of step 7: D-Erythrose 4-phosphate + D-Fructose 6-phosphate <=> Sedoheptulose 7-phosphate + D-Glyceraldehyde 3-phosphate. Reaction R08575 (tal2, tal1), as in step 7 of module M00004.
Step 10: From the product of step 8: Sedoheptulose 1,7-bisphosphate => Sedoheptulose 7-phosphate. Reaction R01845. No gene is listed for this step.
Step 11: Sedoheptulose 7-phosphate + D-Glyceraldehyde 3-phosphate <=> D-Ribose 5-phosphate + D-Xylulose 5-phosphate. Reaction R01641 (tktB, tkt), as in step 6 of module M00004.
Step 12: D-Ribose 5-phosphate <=> D-Ribulose 5-phosphate. Reaction R01056 (rpiA, EcHS_A4331), as in step 5 of module M00004.
Step 13: From the product of step 11: D-Xylulose 5-phosphate <=> D-Ribulose 5-phosphate. Reaction R01529 (rpe), as in step 4 of module M00004.
Step 14: D-Ribulose 5-phosphate => D-Ribulose 1,5-bisphosphate. ATP + D-Ribulose 5-phosphate <=> ADP + D-Ribulose 1,5-bisphosphate (R01523, EC 2.7.1.19). Catalysed by phosphoribulokinase: EcHS_A3552.

Reductive citrate cycle (Arnon-Buchanan cycle) (module M00173, partly present):
Step 1: Acetyl-CoA <=> Pyruvate. Reaction R01196 (ydbK), as in the alternative to steps 1-3 of module M00307. Alternatively: Reaction R10866 (ydbK), as in the alternative to steps 1-3 of module M00307.
Step 2: Pyruvate => Phosphoenolpyruvate. ATP + Pyruvate + H2O <=> AMP + Phosphoenolpyruvate + Orthophosphate (R00199, EC 2.7.9.2). Catalysed by pyruvate, water dikinase: ppsA (EcHS_A1781).
Step 3: Phosphoenolpyruvate => Oxaloacetate. Orthophosphate + Oxaloacetate <=> H2O + Phosphoenolpyruvate + CO2 (R00345, EC 4.1.1.31). Catalysed by phosphoenolpyruvate carboxylase: ppc (EcHS_A4190).
Step 4: Oxaloacetate <=> (S)-Malate. Reaction R00342 (mdh), as in step 10 of module M00009.
Step 5: (S)-Malate <=> Fumarate. Reaction R01082 (fumA, fumB, fumC), as in step 9 of module M00009.
Step 6: Fumarate <=> Succinate. Reaction R02164 (sdhA, sdhB, sdhC, sdhD, frdA, frdB, frdC, frdD), as in step 8 of module M00009.
Step 7: Succinate <=> Succinyl-CoA. Reaction R00405 (sucD, sucC), as in step 7 of module M00009.
Step 8: Succinyl-CoA <=> 2-Oxoglutarate. Reaction R01197. No gene is listed for this step.
Step 9: 2-Oxoglutarate <=> Isocitrate. Reaction R00267 (icd), as in step 3 of module M00009.
Step 10: Isocitrate => cis-Aconitate. Reaction R01900 (EcHS_A0825, acnA, acnB), as in step 2 of module M00009.
Step 11: cis-Aconitate => Citrate. Reaction R01325 (EcHS_A0825, acnA, acnB), as in step 2 of module M00009.
Step 12: Citrate => (3S)-Citryl-CoA. Reaction R01322. No gene is listed for this step.
Step 13: (3S)-Citryl-CoA => Oxaloacetate + Acetyl-CoA. Reaction R00354. No gene is listed for this step.

Further reactions:
- Acetyl-CoA => Malonyl-CoA. ATP + Acetyl-CoA + HCO3- <=> ADP + Orthophosphate + Malonyl-CoA (R00742, EC 6.4.1.2). Catalysed by acetyl-CoA carboxylase, biotin carboxylase subunit: accC (EcHS_A3448); acetyl-CoA carboxylase carboxyl transferase subunit alpha: accA (EcHS_A0187); acetyl-CoA carboxylase carboxyl transferase subunit beta: accD (EcHS_A2467); acetyl-CoA carboxylase biotin carboxyl carrier protein: accB (EcHS_A3447).
- 3-Hydroxypropionyl-CoA => Propenoyl-CoA. 3-Hydroxypropionyl-CoA <=> Propenoyl-CoA + H2O (R03045, EC 4.2.1.17). Catalysed by 3-hydroxyacyl-CoA dehydrogenase / enoyl-CoA hydratase / 3-hydroxybutyryl-CoA epimerase: fadJ (EcHS_A2492); 3-hydroxyacyl-CoA dehydrogenase / enoyl-CoA hydratase / 3-hydroxybutyryl-CoA epimerase / enoyl-CoA isomerase: fadB (EcHS_A4069).
- (R)-Methylmalonyl-CoA <=> Succinyl-CoA (R00833, EC 5.4.99.2). Catalysed by methylmalonyl-CoA mutase: msm (EcHS_A3075).
- Crotonoyl-CoA <=> (S)-3-Hydroxybutanoyl-CoA. (S)-3-Hydroxybutanoyl-CoA <=> Crotonoyl-CoA + H2O (R03026, EC 4.2.1.150, 4.2.1.17). Catalysed by short-chain-enoyl-CoA hydratase: EcHS_A4452; 3-hydroxyacyl-CoA dehydrogenase / enoyl-CoA hydratase / 3-hydroxybutyryl-CoA epimerase: fadJ; 3-hydroxyacyl-CoA dehydrogenase / enoyl-CoA hydratase / 3-hydroxybutyryl-CoA epimerase / enoyl-CoA isomerase: fadB.
- (S)-3-Hydroxybutanoyl-CoA <=> Acetoacetyl-CoA. (S)-3-Hydroxybutanoyl-CoA + NAD+ <=> Acetoacetyl-CoA + NADH + H+ (R01975, EC 1.1.1.35). Catalysed by 3-hydroxyacyl-CoA dehydrogenase / enoyl-CoA hydratase / 3-hydroxybutyryl-CoA epimerase: fadJ; 3-hydroxyacyl-CoA dehydrogenase / enoyl-CoA hydratase / 3-hydroxybutyryl-CoA epimerase / enoyl-CoA isomerase: fadB.
- Acetoacetyl-CoA <=> Acetyl-CoA. 2 Acetyl-CoA <=> CoA + Acetoacetyl-CoA (R00238, EC 2.3.1.9). Catalysed by acetyl-CoA C-acetyltransferase: atoB (EcHS_A2365), EcHS_A2991.
- Hydrogen peroxide => Oxygen. 2 Hydrogen peroxide <=> Oxygen + 2 H2O (R00009, EC 1.11.1.6). Catalysed by catalase: katE (EcHS_A1813).
- Glycine => L-Serine. 5,10-Methylenetetrahydrofolate + Glycine + H2O <=> Tetrahydrofolate + L-Serine (R00945, EC 2.1.2.1). Catalysed by glycine hydroxymethyltransferase: glyA (EcHS_A2704).
- (S)-Malate <=> Pyruvate. (S)-Malate + NAD+ <=> Pyruvate + CO2 + NADH + H+ (R00214, EC 1.1.1.38). Catalysed by malate dehydrogenase (oxaloacetate-decarboxylating): sfcA (EcHS_A1564).
- Acetate => Acetyl-CoA. ATP + Acetate + CoA <=> AMP + Diphosphate + Acetyl-CoA (R00235, EC 6.2.1.1). Catalysed by acetyl-CoA synthetase: acsA (EcHS_A4314).
- CO2 => Formate. CO2 + Hydrogen <=> Formate (R12754, EC 1.17.98.5). Catalysed by formate dehydrogenase (hydrogenase) / hydrogen-dependent carbon dioxide reductase: fdhF (EcHS_A4324).
- 10-Formyltetrahydrofolate => 5,10-Methenyltetrahydrofolate. 5,10-Methenyltetrahydrofolate + H2O <=> 10-Formyltetrahydrofolate + H+ (R01655, EC 3.5.4.9). Catalysed by methylenetetrahydrofolate dehydrogenase (NADP+) / methenyltetrahydrofolate cyclohydrolase: folD (EcHS_A0603).
- 5,10-Methenyltetrahydrofolate => 5,10-Methylenetetrahydrofolate. 5,10-Methylenetetrahydrofolate + NADP+ <=> 5,10-Methenyltetrahydrofolate + NADPH (R01220, EC 1.5.1.5). Catalysed by methylenetetrahydrofolate dehydrogenase (NADP+) / methenyltetrahydrofolate cyclohydrolase: folD.
- 5,10-Methylenetetrahydrofolate => 5-Methyltetrahydrofolate. 5-Methyltetrahydrofolate + NAD+ <=> 5,10-Methylenetetrahydrofolate + NADH + H+ (R07168, EC 1.5.1.54). Catalysed by methylenetetrahydrofolate reductase (NADH): metF (EcHS_A4175).
- 2-Dehydro-3-deoxy-D-gluconate => 2-Dehydro-3-deoxy-6-phospho-D-gluconate. ATP + 2-Dehydro-3-deoxy-D-gluconate <=> ADP + 2-Dehydro-3-deoxy-6-phospho-D-gluconate (R01541, EC 2.7.1.45). Catalysed by 2-dehydro-3-deoxygluconokinase: kdgK (EcHS_A3729).
- Oxaloacetate => Phosphoenolpyruvate. ATP + Oxaloacetate <=> ADP + Phosphoenolpyruvate + CO2 (R00341, EC 4.1.1.49). Catalysed by phosphoenolpyruvate carboxykinase (ATP): pckA (EcHS_A3600).
- (S)-Malate <=> Pyruvate + CO2. (S)-Malate + NADP+ <=> Pyruvate + CO2 + NADPH + H+ (R00216, EC 1.1.1.40). Catalysed by malate dehydrogenase (oxaloacetate-decarboxylating)(NADP+): maeB (EcHS_A2592).
- D-Ribose 5-phosphate <=> 5-Phospho-alpha-D-ribose 1-diphosphate. ATP + D-Ribose 5-phosphate <=> AMP + 5-Phospho-alpha-D-ribose 1-diphosphate (R01049, EC 2.7.6.1). Catalysed by ribose-phosphate pyrophosphokinase: prs (EcHS_A1312).
- Succinate semialdehyde <=> 4-Hydroxybutanoic acid. 4-Hydroxybutanoic acid + NAD+ <=> Succinate semialdehyde + NADH + H+ (R01644, EC 1.1.1.61). Catalysed by 4-hydroxybutyrate dehydrogenase / sulfolactaldehyde 3-reductase: EcHS_A4104.
- (S)-3-Hydroxybutanoyl-CoA <=> Acetoacetyl-CoA. (S)-3-Hydroxybutanoyl-CoA + NADP+ <=> Acetoacetyl-CoA + NADPH + H+ (R01976, EC 1.1.1.157). Catalysed by 3-hydroxybutyryl-CoA dehydrogenase: paaC (EcHS_A1482).
- 2-Oxoglutarate => Succinyl-CoA. 2-Oxoglutarate + CoA + NAD+ <=> Succinyl-CoA + CO2 + NADH + H+ (R08549, EC 1.2.1.105). Catalysed by 2-oxoglutarate dehydrogenase E1 component: sucA; dihydrolipoyl dehydrogenase: lpdA; 2-oxoglutarate dehydrogenase E2 component (dihydrolipoamide succinyltransferase): sucB.
- alpha-D-Glucose 6-phosphate <=> beta-D-Fructose 6-phosphate (R02740, EC 5.3.1.9). Catalysed by glucose-6-phosphate isomerase: pgi.
- L-Serine => Ammonia + Pyruvate. L-Serine <=> Pyruvate + Ammonia (R00220, EC 4.3.1.17, 4.3.1.19). Catalysed by L-serine dehydratase: sdaA2 (EcHS_A1904), sdaB (EcHS_A2941), sdaA1 (EcHS_A3300); threonine dehydratase: tdcB (EcHS_A3305), ilvA (EcHS_A3989).
- Ammonia => Carbamoyl phosphate. ATP + Ammonia + HCO3- <=> ADP + Carbamoyl phosphate + H2O (R00150, EC 2.7.2.2). Catalysed by carbamate kinase: EcHS_A0383, arcC (EcHS_A0595), EcHS_A3034.
- Formate => CO2. Formate + NAD+ <=> H+ + CO2 + NADH (R00519, EC 1.17.1.9). Catalysed by formate dehydrogenase major subunit: fdoG (EcHS_A4122); formate dehydrogenase iron-sulfur subunit: fdoH (EcHS_A4121); formate dehydrogenase subunit gamma: fdoI (EcHS_A4120).
- D-Gluconic acid => 6-Phospho-D-gluconate. ATP + D-Gluconic acid <=> ADP + 6-Phospho-D-gluconate (R01737, EC 2.7.1.12). Catalysed by gluconokinase: gntK (EcHS_A3636), idnK (EcHS_A4524).
- Formaldehyde => Formate. S-Formylglutathione + H2O <=> Formate + Glutathione (R00527, EC 3.1.2.12). Catalysed by S-formylglutathione hydrolase: fghA2 (EcHS_A0420), fghA1 (EcHS_A2288).
- Formaldehyde => Formate. S-(Hydroxymethyl)glutathione + NAD+ <=> S-Formylglutathione + NADH + H+ (R06983, EC 1.1.1.284). Catalysed by S-(hydroxymethyl)glutathione dehydrogenase / alcohol dehydrogenase: adhC (EcHS_A0421).

Modules complete in this genome:
- Serine biosynthesis, glycerate-3P => serine (M00020)
- Cysteine biosynthesis, serine => cysteine (M00021)
- Citrate cycle, first carbon oxidation, oxaloacetate => 2-oxoglutarate (M00010)
- Citrate cycle, second carbon oxidation, 2-oxoglutarate => oxaloacetate (M00011)
- Glyoxylate cycle (M00012)
- Glycolysis, core module involving three-carbon compounds (M00002)
- Pentose phosphate pathway (Pentose phosphate cycle) (M00004)
- PRPP biosynthesis, ribose-5P => PRPP (M00005)
- Pentose phosphate pathway, oxidative phase, glucose-6P => ribulose-5P (M00006)
- Glycolysis (Embden-Meyerhof pathway), glucose => pyruvate (M00001)
- Pentose phosphate pathway, non-oxidative phase, fructose-6P => ribose-5P (M00007)
- Entner-Doudoroff pathway, glucose-6P => glyceraldehyde-3P + pyruvate (M00008)
- Citrate cycle (TCA cycle, Krebs cycle) (M00009)
- Glycine cleavage system (M00621)
- Phosphate acetyltransferase-acetate kinase pathway, acetyl-CoA => acetate (M00579)
- CAM (Crassulacean acid metabolism), dark (M00168)
- Pyruvate oxidation, pyruvate => acetyl-CoA (M00307)
- Methylcitrate cycle (M00982)
